Capnocytophaga_2 (cgj-tang/MAMBO_MCMC_run): Vitamin B6 metabolism
Organism: an organism or community that the file does not name
9 reactions and 6 genes.
The model file names no subsystems; reactions are grouped by the subsystem or pathway that their identifiers have in BiGG, VMH, KEGG or MetaCyc, so a group may be only a fragment of its pathway.

1. O-Phospho-4-hydroxy-L-threonine phospho-lyase (adding water), EC 4.2.3.1
   H2O + 4-(Phosphonooxy)-threonine → Phosphate + H+ + 4-Hydroxy-L-threonine  (cytosol_0)
   Genes: kb|g.2244.peg.1873

2. Pyridoxamine-5'-phosphate:oxygen oxidoreductase (deaminating), EC 1.4.3.5
   H2O + O2 + Pyridoxamine phosphate → NH3 + Pyridoxal phosphate + H2O2  (cytosol_0)
   Genes: kb|g.2244.peg.2126

3. D-erythrose 4-phosphate:NAD+ oxidoreductase, EC 1.2.1.72
   H2O + NAD + D-Erythrose4-phosphate → NADH + 2 H+ + 4-Phosphoerythronate  (cytosol_0)
   Genes: kb|g.2244.peg.645

4. O-Phospho-4-hydroxy-L-threonine:2-oxoglutarate aminotransferase, EC 2.6.1.52
   2-Oxoglutarate + 4-(Phosphonooxy)-threonine ⇌ L-Glutamate + 2-Oxo-3-hydroxy-4-phosphobutanoate  (cytosol_0)
   Genes: kb|g.2244.peg.408

5. NAD-dependent threonine 4-phosphate dehydrogenase, EC 1.1.1.262
   NAD + 4-(Phosphonooxy)-threonine ⇌ NADH + H+ + 2-Amino-3-oxo-4-phosphonooxybutyrate  (cytosol_0)
   Genes: kb|g.2244.peg.973

6. rxn05116
   H+ + 2-Amino-3-oxo-4-phosphonooxybutyrate → CO2 + 3-Amino-2-oxopropyl phosphate  (cytosol_0)
   Genes: unknown gene

7. pyridoxine 5'-phosphate synthase, EC 2.6.99.2
   1-deoxy-D-xylulose5-phosphate + 3-Amino-2-oxopropyl phosphate → 2 H2O + Phosphate + 2 H+ + Pyridoxine phosphate  (cytosol_0)
   Genes: kb|g.2244.peg.614

8. Pyridoxine 5-phosphate:oxygen oxidoreductase (deaminating), EC 1.4.3.5
   O2 + Pyridoxine phosphate → Pyridoxal phosphate + H2O2  (cytosol_0)
   Genes: kb|g.2244.peg.2126

9. rxn05144
   L-Glutamine + Glyceraldehyde3-phosphate + D-Ribulose5-phosphate → 3 H2O + Phosphate + Pyridoxal phosphate + L-Glutamate + 2 H+  (cytosol_0)
   Genes: unknown gene